Reactions with no subsystem in Staphylococcus lugdunensis (strain HKU09-01) (part 2 of 5)
Subsystem of Path2Models BMID000000141211, a genome-scale metabolic model of Staphylococcus lugdunensis (strain HKU09-01). It holds 697 reactions and 417 genes.

- 2-iminoacetate + 1-deoxy-D-xylulose 5-phosphate(2-) + a thiocarboxy-adenylated-[ThiS-Protein] <-> a ThiS sulfur-carrier protein + 2 H2O + (R,Z)- 2-(2-carboxy-4-methylthiazol-5(2H)-ylidene)ethyl phosphate in the intracellular. MNXR24802_i (EC 2.8.1.10), no gene assigned.
- 2 H(+) + 2-Methyl-4-amino-5-hydroxymethylpyrimidine diphosphate + (R,Z)- 2-(2-carboxy-4-methylthiazol-5(2H)-ylidene)ethyl phosphate <-> diphosphate(3-) + CO(2) + thiamine(1+) monophosphate(2-) in the intracellular. MNXR62641_i (EC 2.5.1.3), encoded by MetaCyc_GHG4_498_MONOMER or MetaCyc_GHG4_930_MONOMER.
- H(+) + a palmitoyl-[acp] + malonyl-CoA <-> a 3-oxo-stearoyl-[acp] + CoA + CO(2) in the intracellular. MNXR63788_i (EC 2.3.1.41), encoded by MetaCyc_GHG4_1878_MONOMER or MetaCyc_GHG4_1879_MONOMER.
- a palmitoyl-[acp] + a malonyl-[acp] <-> a 3-oxo-stearoyl-[acp] + CO(2) + holo-[acyl-carrier protein] in the intracellular. RXN3O-1803, no gene assigned.
- H(+) + a 3-oxo-stearoyl-[acp] + NADPH <-> a (R)-3-hydroxystearoyl-[acp] + NADP(+) in the intracellular. MNXR23932_i (EC 1.1.1.100), encoded by MetaCyc_GHG4_219_MONOMER.
- a trans-octadec-2-enoyl-[acp] + H2O <-> a (R)-3-hydroxystearoyl-[acp] in the intracellular. MNXR23933_i (EC 4.2.1.59), no gene assigned.
- H(+) + NADPH + succinyl-CoA <-> CoA + 4-oxobutanoate + NADP(+) in the intracellular. MNXR63636_i (EC 1.2.1.76), encoded by MetaCyc_GHG4_2224_MONOMER.
- H(+) + CoA-disulfide + NADPH <-> 2 CoA + NADP(+) in the intracellular. CoA:NADP+ oxidoreductase (EC 1.8.1.14), encoded by MetaCyc_GHG4_1037_MONOMER or MetaCyc_GHG4_1885_MONOMER.
- H(+) + 6,7-dihydropteridine + NADPH <-> 5,6,7,8-tetrahydropteridine + NADP(+) in the intracellular. 5,6,7,8-tetrahydropteridine:NADP+ oxidoreductase (EC 1.5.1.34), encoded by MetaCyc_GHG4_477_MONOMER.
- H(+) + a cis-vaccen-2-enoyl-[acp] + NADPH <-> a cis-vaccenoyl-[acp] + NADP(+) in the intracellular. MNXR23894_i, no gene assigned.
- H(+) + cis-vaccenate + holo-[acyl-carrier protein] <-> a cis-vaccenoyl-[acp] + H2O in the intracellular. MNXR37890_i (EC 3.1.2.14), no gene assigned.
- H(+) + a trans-Δ3-cis-Δ7-tetradecenoyl-[acp] + NADPH <-> a cis-Δ7-tetradecenoyl-[acp] + NADP(+) in the intracellular. MNXR20967_i (EC 1.3.1.10), no gene assigned.
- a 3-oxo-cis-Δ9-hexadecenoyl-[acp] + CO(2) + holo-[acyl-carrier protein] <-> a cis-Δ7-tetradecenoyl-[acp] + a malonyl-[acp] in the intracellular. MNXR37316_i (EC 2.3.1.41), no gene assigned.
- a 3-oxo-pimelyl-[acp] methyl ester + CO(2) + holo-[acyl-carrier protein] <-> a glutaryl-[acp] methyl ester + a malonyl-[acp] in the intracellular. MNXR37413_i (EC 2.3.1.41), encoded by MetaCyc_GHG4_1878_MONOMER or MetaCyc_GHG4_1879_MONOMER.
- a cis-delta15-C34:1-[acp] + a malonyl-[acp] <-> a cis-delta17-3-oxo-C36:1-[acp] + CO(2) + holo-[acyl-carrier protein] in the intracellular. MNXR64084_i (EC 2.3.1.41), encoded by MetaCyc_GHG4_1878_MONOMER or MetaCyc_GHG4_1879_MONOMER.
- H(+) + a cis-delta17-3-oxo-C36:1-[acp] + NADPH <-> a cis-delta17-3-hydroxyC36:1-[acp] + NADP(+) in the intracellular. MNXR64086_i (EC 1.1.1.100), encoded by MetaCyc_GHG4_219_MONOMER.
- H(+) + a trans-Δ3-cis-Δ9-hexadecenoyl-[acp] + NADPH <-> NADP(+) + a palmitoleoyl-[acp] in the intracellular. MNXR20971_i (EC 1.3.1.10), no gene assigned.
- a 3-oxo-cis-vaccenoyl-[acp] + CO(2) + holo-[acyl-carrier protein] <-> a palmitoleoyl-[acp] + a malonyl-[acp] in the intracellular. MNXR36778_i (EC 2.3.1.179), no gene assigned.
- H2O + a palmitoleoyl-[acp] <-> H(+) + holo-[acyl-carrier protein] + palmitoleate in the intracellular. MNXR37888_i (EC 3.1.2.14), no gene assigned.
- a 3-oxo-cis-Δ7-tetradecenoyl-[acp] + CO(2) + holo-[acyl-carrier protein] <-> a cis-Δ5-dodecenoyl-[acp] + a malonyl-[acp] in the intracellular. MNXR37315_i (EC 2.3.1.41), encoded by MetaCyc_GHG4_1878_MONOMER or MetaCyc_GHG4_1879_MONOMER.
- H(+) + a trans-Δ3-cis-Δ5-dodecenoyl-[acp] + NADPH <-> a cis-Δ5-dodecenoyl-[acp] + NADP(+) in the intracellular. MNXR24132_i (EC 1.3.1.10), no gene assigned.
- H(+) + a trans-2-enoyl-[acyl-carrier protein] + NADPH <-> NADP(+) + a 2,3,4-saturated fatty acyl-[acp] in the intracellular. MNXR20331_i (EC 1.3.1.10), no gene assigned.
- H(+) + NADH(2-) + a trans-2-enoyl-[acyl-carrier protein] <-> a 2,3,4-saturated fatty acyl-[acp] + NAD(+) in the intracellular. MNXR20330_i (EC 1.3.1.9), encoded by MetaCyc_GHG4_1855_MONOMER or MetaCyc_GHG4_1949_MONOMER.
- CO(2) + a 3-oxoacyl-[acp] + holo-[acyl-carrier protein] <-> a 2,3,4-saturated fatty acyl-[acp] + a malonyl-[acp] in the intracellular. MNXR36837_i (EC 2.3.1.41), encoded by MetaCyc_GHG4_1878_MONOMER or MetaCyc_GHG4_1879_MONOMER.
- a 1,2-diacylglycerol-3-phosphate + holo-[acyl-carrier protein] <-> 1-acyl-sn-glycerol 3-phosphate + a 2,3,4-saturated fatty acyl-[acp] in the intracellular. MNXR63931_i (EC 2.3.1.51), encoded by MetaCyc_GHG4_1201_MONOMER.
- a 1,2-diacylglycerol-3-phosphate + holo-[acyl-carrier protein] <-> 1-acyl-sn-glycerol 3-phosphate + acyl-[acyl-carrier protein] in the intracellular. acyl-ACP:1-acyl-sn-glycerol-3-phosphate 2-O-acyltransferase (EC 2.3.1.51), encoded by MetaCyc_GHG4_1201_MONOMER.
- H(+) + NADH(2-) + a trans-2-enoyl-[acyl-carrier protein] <-> NAD(+) + acyl-[acyl-carrier protein] in the intracellular. acyl-[acyl-carrier-protein]:NAD+ oxidoreductase (EC 1.3.1.9), encoded by MetaCyc_GHG4_1855_MONOMER or MetaCyc_GHG4_1949_MONOMER.
- CO(2) + a 3-oxoacyl-[acp] + holo-[acyl-carrier protein] <-> a malonyl-[acp] + acyl-[acyl-carrier protein] in the intracellular. MNXR61508_i (EC 2.3.1.41), encoded by MetaCyc_GHG4_1878_MONOMER or MetaCyc_GHG4_1879_MONOMER.
- a cis-delta17-C36:1-[acp] + a malonyl-[acp] <-> a cis-delta19-3-oxo-C38:1-[acp] + CO(2) + holo-[acyl-carrier protein] in the intracellular. MNXR64009_i (EC 2.3.1.41), encoded by MetaCyc_GHG4_1878_MONOMER or MetaCyc_GHG4_1879_MONOMER.
- H(+) + a cis-delta19-3-oxo-C38:1-[acp] + NADPH <-> a cis-delta19-3-hydroxyC38:1-[acp] + NADP(+) in the intracellular. MNXR64012_i (EC 1.1.1.100), encoded by MetaCyc_GHG4_219_MONOMER.
- 1-pyrroline-3-hydroxy-5-carboxylate + NADP(+) + 2 H2O <-> NADPH + H(+) + 4-hydroxy-L-glutamate: C5H8NO5 in the intracellular. RXN-14050, encoded by MetaCyc_GHG4_435_MONOMER.
- H(+) + aldehyde + NADPH <-> NADP(+) + a primary alcohol in the intracellular. primary_alcohol:NADP+ oxidoreductase (EC 1.1.1.2, 1.1.1.71), encoded by MetaCyc_GHG4_455_MONOMER.
- 6-phospho-beta-D-galactoside + H2O <-> D-galactose 6-phosphate + a primary alcohol in the intracellular. 6-Phospho-beta-D-galactoside 6-phosphogalactohydrolase (EC 3.2.1.85), encoded by MetaCyc_GHG4_831_MONOMER.
- H2O + NAD(+) + a primary alcohol <-> H(+) + NADH(2-) + alkyl hydroperoxide in the intracellular. MNXR62107_i (EC 1.8.1.-), encoded by MetaCyc_GHG4_2477_MONOMER or MetaCyc_GHG4_2478_MONOMER.
- [protein]-disulfide + H2O + a primary alcohol <-> alkyl hydroperoxide + 2 peptidyl-cysteine in the intracellular. MNXR61450_i (EC 1.11.1.15), encoded by MetaCyc_GHG4_1064_MONOMER or MetaCyc_GHG4_1214_MONOMER.
- thioredoxin + alkyl hydroperoxide <-> thioredoxin disulfide + H2O + a primary alcohol in the intracellular. MNXR63926_i (EC 1.11.1.15), encoded by MetaCyc_GHG4_1064_MONOMER or MetaCyc_GHG4_1214_MONOMER.
- a primary alcohol + an oxidized azurin <-> aldehyde + a reduced azurin in the intracellular. alcohol:azurin oxidoreductase (EC 1.1.9.1), encoded by MetaCyc_GHG4_455_MONOMER.
- 2 an oxidized cytochrome cL + a primary alcohol <-> 2 a reduced cytochrome cL + aldehyde in the intracellular. MNXR37386_i (EC 1.1.2.7), encoded by MetaCyc_GHG4_455_MONOMER.
- a primary alcohol + 2 an oxidized cytochrome c550 <-> aldehyde + 2 a reduced cytochrome c550 in the intracellular. MNXR37387_i (EC 1.1.2.8), encoded by MetaCyc_GHG4_455_MONOMER.
- H(+) + a 2-oxocarboxylate <-> CO(2) + aldehyde in the intracellular. 2-oxo-acid carboxy-lyase (aldehyde-forming) (EC 4.1.1.1), encoded by MetaCyc_GHG4_204_MONOMER.
- H(+) + an octanoyl-[acp] + malonyl-CoA <-> CoA + CO(2) + a 3-oxo-decanoyl-[acp] in the intracellular. MNXR63794_i (EC 2.3.1.41), encoded by MetaCyc_GHG4_1878_MONOMER or MetaCyc_GHG4_1879_MONOMER.
- CO(2) + a 3-oxo-decanoyl-[acp] + holo-[acyl-carrier protein] <-> an octanoyl-[acp] + a malonyl-[acp] in the intracellular. MNXR37882_i (EC 2.3.1.41), no gene assigned.
- H(+) + NADH(2-) + a trans oct-2-enoyl-[acp] <-> an octanoyl-[acp] + NAD(+) in the intracellular. MNXR23950_i (EC 1.3.1.9), no gene assigned.
- H(+) + NADH(2-) + a trans tetradec-2-enoyl-[acp] <-> a myristoyl-[acp] + NAD(+) in the intracellular. MNXR23953_i (EC 1.3.1.9), encoded by MetaCyc_GHG4_1855_MONOMER or MetaCyc_GHG4_1949_MONOMER.
- H(+) + a myristoyl-[acp] + malonyl-CoA <-> CoA + CO(2) + a 3-oxo-palmitoyl-[acp] in the intracellular. MNXR63797_i (EC 2.3.1.41), encoded by MetaCyc_GHG4_1878_MONOMER or MetaCyc_GHG4_1879_MONOMER.
- CO(2) + a 3-oxo-palmitoyl-[acp] + holo-[acyl-carrier protein] <-> a myristoyl-[acp] + a malonyl-[acp] in the intracellular. MNXR37885_i (EC 2.3.1.41), encoded by MetaCyc_GHG4_1878_MONOMER or MetaCyc_GHG4_1879_MONOMER.
- a cis-delta11-3-oxo-C30:1-[acp] + CO(2) + holo-[acyl-carrier protein] <-> a cis-delta9-C28:1-[acp] + a malonyl-[acp] in the intracellular. MNXR64020_i (EC 2.3.1.41), encoded by MetaCyc_GHG4_1878_MONOMER or MetaCyc_GHG4_1879_MONOMER.
- a cis-delta5-C24:1-[acp] + a malonyl-[acp] <-> a cis-delta7-3-oxo-C26:1-[acp] + CO(2) + holo-[acyl-carrier protein] in the intracellular. MNXR64045_i (EC 2.3.1.41), encoded by MetaCyc_GHG4_1878_MONOMER or MetaCyc_GHG4_1879_MONOMER.
- H(+) + a cis-delta7-3-oxo-C26:1-[acp] + NADPH <-> a cis-delta7-3-hydroxyC26:1-[acp] + NADP(+) in the intracellular. MNXR64052_i (EC 1.1.1.100), encoded by MetaCyc_GHG4_219_MONOMER.
- H(+) + mercury(0) + NADP(+) <-> Hg(2+) + NADPH in the intracellular. Hg:NADP+ oxidoreductase (EC 1.16.1.1), encoded by MetaCyc_GHG4_2231_MONOMER or MetaCyc_GHG4_2290_MONOMER.
- H(+) + phenylmercury acetate <-> Hg(2+) + benzene + acetate in the intracellular. MNXR20754_i (EC 4.99.1.2), no gene assigned.
- H(+) + thioredoxin + trioxidosulfanidosulfate(1-) + O-acetyl-L-serine zwitterion <-> thioredoxin disulfide + acetate + L-cysteine zwitterion + HSO(3)(-) in the intracellular. O3-acetyl-L-serine:thiosulfate 2-amino-2-carboxyethyltransferase (reducing, L-cysteine-forming) (EC 2.5.1.47, 2.5.1.49, 4.2.99.8), encoded by SLGD_02395 or SLGD_02457 or SLGD_00524.
- citrate <-> acetate + oxaloacetate in the intracellular. citrate oxaloacetate-lyase (forming acetate from the pro-S carboxymethyl group of citrate) (EC 4.1.3.6), encoded by SLGD_01234.
- 2 H(+) + acetate + L-selenocysteine zwitterion <-> H(+) + O-acetyl-L-serine zwitterion + hydrogen selenide in the intracellular. O3-Acetyl-L-serine acetate-lyase (adding hydrogen sulfide) (EC 2.5.1.47), encoded by MetaCyc_GHG4_2392_MONOMER.
- acetate + succinyl-CoA <-> acetyl-CoA(4-) + succinate(2-) in the intracellular. MNXR63622_i, no gene assigned.
- CoA + 1-O-acetylmaltose <-> acetyl-CoA(4-) + beta-maltose in the intracellular. MNXR37180_i (EC 2.3.1.79), encoded by MetaCyc_GHG4_432_MONOMER.
- H2O + alpha-maltotriose <-> beta-maltose + alpha-D-glucose in the intracellular. MNXR39720_i (EC 3.2.1.20), encoded by MetaCyc_GHG4_1403_MONOMER.
- beta-D-glucose + alpha-maltotetraose <-> alpha-maltotriose + beta-maltose in the intracellular. MNXR39730_i (EC 2.4.1.25), no gene assigned.
- alpha-maltotriose + alpha-D-glucose 1-phosphate(2-) <-> alpha-maltotetraose + phosphate in the intracellular. MNXR39737_i (EC 2.4.1.1), encoded by MetaCyc_GHG4_2066_MONOMER.
- alpha-maltotetraose + alpha-D-glucose 1-phosphate(2-) <-> glycogen + phosphate in the intracellular. MNXR37145_i (EC 2.4.1.1), encoded by MetaCyc_GHG4_2066_MONOMER.
- limit dextrin + alpha-D-glucose 1-phosphate(2-) <-> glycogen + phosphate in the intracellular. MNXR61973_i (EC 2.4.1.1), encoded by MetaCyc_GHG4_2066_MONOMER.
- H2O + limit dextrin <-> alpha-maltotetraose + a debranched limit dextrin in the intracellular. MNXR63884_i (EC 3.2.1.33), no gene assigned.
- alpha-D-glucose 1-phosphate(2-) <-> a debranched limit dextrin + phosphate in the intracellular. MNXR37839_i (EC 2.4.1.1), encoded by MetaCyc_GHG4_2066_MONOMER.
- beta-D-glucose + a debranched limit dextrin <-> a limit dextrin with short branches + H2O in the intracellular. MNXR19762_i (EC 3.2.1.33), no gene assigned.
- limit dextrin <-> a limit dextrin with short branches in the intracellular. MNXR63669_i (EC 2.4.1.25), no gene assigned.
- H2O + alpha-D-glucose <-> alpha-D-glucose + alpha-D-glucose in the intracellular. MNXR62020_i (EC 3.2.1.20), encoded by MetaCyc_GHG4_1403_MONOMER.
- H2O + alpha-maltose <-> 2 alpha-D-glucose in the intracellular. MNXR14493_i (EC 3.2.1.107, 3.2.1.20, 3.2.1.22, 3.2.1.48, 3.2.1.84), encoded by MetaCyc_GHG4_1403_MONOMER.
- phosphate + alpha-D-glucose <-> alpha-D-glucose 1-phosphate(2-) + alpha-D-glucose in the intracellular. MNXR63885_i (EC 2.4.1.1), encoded by MetaCyc_GHG4_2066_MONOMER.
- H2O + alpha-D-glucose 1-phosphate(2-) <-> D-glucopyranose + phosphate in the intracellular. D-Glucose-1-phosphate phosphohydrolase (EC 3.1.3.10), no gene assigned.
- beta-D-glucose 1-phosphate(2-) <-> alpha-D-glucose 1-phosphate(2-) in the intracellular. MNXR37313_i, no gene assigned.
- a linear malto-oligosaccharide + phosphate <-> a linear malto-oligosaccharide + alpha-D-glucose 1-phosphate(2-) in the intracellular. MNXR37560_i (EC 2.4.1.1), encoded by MetaCyc_GHG4_2066_MONOMER.
- linear maltodextrin + phosphate <-> linear maltodextrin + alpha-D-glucose 1-phosphate(2-) in the intracellular. 1,4-alpha-D-Glucan:orthophosphate alpha-D-glucosyltransferase (EC 2.4.1.1), encoded by MetaCyc_GHG4_2066_MONOMER.
- a long-linear glucan + phosphate <-> a long-linear glucan + alpha-D-glucose 1-phosphate(2-) in the intracellular. MNXR37629_i (EC 2.4.1.1), encoded by MetaCyc_GHG4_2066_MONOMER.
- (R)-dihydrolipoamide + acetyl-CoA(4-) <-> CoA + S-acetyldihydrolipoamide in the intracellular. MNXR55828_i (EC 2.3.1.12), encoded by MetaCyc_GHG4_1777_MONOMER.
- CoA + a [pyruvate dehydrogenase E2 protein] N6-S-acetyldihydrolipoyl-L-lysine <-> a [pyruvate dehydrogenase E2 protein] N6-dihydrolipoyl-L-lysine + acetyl-CoA(4-) in the intracellular. MNXR24111_i (EC 2.3.1.12), encoded by MetaCyc_GHG4_1777_MONOMER.
- H(+) + NADH(2-) + a [pyruvate dehydrogenase E2 protein] N6-lipoyl-L-lysine <-> a [pyruvate dehydrogenase E2 protein] N6-dihydrolipoyl-L-lysine + NAD(+) in the intracellular. MNXR24110_i (EC 1.8.1.4), no gene assigned.
- H(+) + NADH(2-) + a trans-octadec-2-enoyl-[acp] <-> a stearoyl-[acp] + NAD(+) in the intracellular. MNXR23934_i (EC 1.3.1.9), encoded by MetaCyc_GHG4_1855_MONOMER or MetaCyc_GHG4_1949_MONOMER.
- H2O + a stearoyl-[acp] <-> H(+) + stearate + holo-[acyl-carrier protein] in the intracellular. MNXR63775_i (EC 3.1.2.14), no gene assigned.
- a cis-delta11-C30:1-[acp] + a malonyl-[acp] <-> a cis-delta13-3-oxo-C32:1-[acp] + CO(2) + holo-[acyl-carrier protein] in the intracellular. MNXR64034_i (EC 2.3.1.41), encoded by MetaCyc_GHG4_1878_MONOMER or MetaCyc_GHG4_1879_MONOMER.
- H(+) + a cis-delta13-3-oxo-C32:1-[acp] + NADPH <-> a cis-delta13-3-hydroxyC32:1-[acp] + NADP(+) in the intracellular. MNXR64039_i (EC 1.1.1.100), encoded by MetaCyc_GHG4_219_MONOMER.
- H(+) + (S)-2-hydroxy-2-ethyl-3-oxobutanoate + NADPH <-> (2R,3R)-2,3-dihydroxy-3-methylpentanoate + NADP(+) in the intracellular. MNXR3146_i (EC 1.1.1.86), encoded by MetaCyc_GHG4_964_MONOMER.
- H(+) + acyl-CoA + NADPH <-> CoA + NADP(+) + long-chain aldehydes in the intracellular. MNXR20512_i (EC 1.2.1.50), encoded by MetaCyc_GHG4_220_MONOMER.
- H(+) + acyl-CoA + NADPH <-> CoA + NADP(+) + a very-long-chain aldehyde in the intracellular. MNXR62155_i (EC 1.2.1.50), encoded by MetaCyc_GHG4_220_MONOMER.
- H(+) + NADPH + 3-oxo-docosapentaenoyl-CoA <-> NADP(+) + 3-hydroxy-docosapentaenoyl-CoA in the intracellular. MNXR62989_i (EC 1.1.1.100), encoded by MetaCyc_GHG4_219_MONOMER or MetaCyc_GHG4_349_MONOMER or MetaCyc_GHG4_1611_MONOMER or MetaCyc_GHG4_1672_MONOMER.
- H(+) + a 3-oxo-glutaryl-[acp] methyl ester + NADPH <-> a 3R-hydroxyglutaryl-[acp] methyl ester + NADP(+) in the intracellular. MNXR21506_i (EC 1.1.1.100), encoded by MetaCyc_GHG4_349_MONOMER or MetaCyc_GHG4_1611_MONOMER or MetaCyc_GHG4_1672_MONOMER.
- H(+) + NADPH + a 3-oxoacyl-[acp] <-> NADP(+) + a (3R)-3-hydroxyacyl-[acyl-carrier protein] in the intracellular. MNXR19616_i (EC 1.1.1.100), encoded by MetaCyc_GHG4_219_MONOMER or MetaCyc_GHG4_349_MONOMER or MetaCyc_GHG4_1611_MONOMER or MetaCyc_GHG4_1672_MONOMER.
- H2O + a trans-2-enoyl-[acyl-carrier protein] <-> a (3R)-3-hydroxyacyl-[acyl-carrier protein] in the intracellular. MNXR19611_i (EC 4.2.1.59), no gene assigned.
- H(+) + a 3-oxo-petroslinoyl-[acp] + NADPH <-> a (R)-3-hydroxypetroselinoyl-[acp] + NADP(+) in the intracellular. MNXR23888_i (EC 1.1.1.100), encoded by MetaCyc_GHG4_219_MONOMER.
- H(+) + oxalatosuccinate(3-) + NADPH <-> D-threo-isocitrate(3-) + NADP(+) in the intracellular. MNXR5632_i (EC 1.1.1.-, 1.1.1.42), encoded by MetaCyc_GHG4_1232_MONOMER.
- H2O + cis-aconitate(3-) <-> D-threo-isocitrate(3-) in the intracellular. MNXR444_i (EC 4.2.1.3), encoded by MetaCyc_GHG4_1546_MONOMER.
- citrate <-> D-threo-isocitrate(3-) in the intracellular. RXN-14047, encoded by MetaCyc_GHG4_1546_MONOMER.
- D-threo-isocitrate(3-) + NADP(+) <-> CO(2) + 2-oxoglutarate + NADPH in the intracellular. MNXR3069_i (EC 1.1.1.42), encoded by MetaCyc_GHG4_1232_MONOMER.
- CoA + 2-oxoglutarate + NAD(+) <-> NADH(2-) + CO(2) + succinyl-CoA in the intracellular. MNXR61625_i, encoded by MetaCyc_GHG4_1504_MONOMER.
- CoA + O-succinyl-L-homoserinate(1-) <-> L-homoserine zwitterion + succinyl-CoA in the intracellular. MNXR61980_i (EC 2.3.1.46), no gene assigned.
- acetoacetate + succinyl-CoA <-> succinate(2-) + acetoacetyl-CoA in the intracellular. MNXR64155_i (EC 2.8.3.5), no gene assigned.
- H(+) + NADH(2-) + acetoacetyl-CoA <-> (S)-3-hydroxybutanoyl-CoA(4-) + NAD(+) in the intracellular. MNXR62429_i (EC 1.1.1.35), no gene assigned.
- H(+) + NADH(2-) + a trans hex-2-enoyl-[acp] <-> a hexanoyl-[acp] + NAD(+) in the intracellular. MNXR23949_i (EC 1.3.1.9), no gene assigned.
- H(+) + a hexanoyl-[acp] + malonyl-CoA <-> CoA + CO(2) + a 3-oxo-octanoyl-[acp] in the intracellular. MNXR63793_i (EC 2.3.1.41), encoded by MetaCyc_GHG4_1878_MONOMER or MetaCyc_GHG4_1879_MONOMER.
- CO(2) + a 3-oxo-octanoyl-[acp] + holo-[acyl-carrier protein] <-> a malonyl-[acp] + a hexanoyl-[acp] in the intracellular. MNXR37881_i (EC 2.3.1.41), no gene assigned.
- a cis-delta13-C32:1-[acp] + a malonyl-[acp] <-> a cis-delta15-3-oxo-C34:1-[acp] + CO(2) + holo-[acyl-carrier protein] in the intracellular. MNXR64047_i (EC 2.3.1.41), encoded by MetaCyc_GHG4_1878_MONOMER or MetaCyc_GHG4_1879_MONOMER.
- H(+) + a cis-delta15-3-oxo-C34:1-[acp] + NADPH <-> a cis-delta15-3-hydroxyC34:1-[acp] + NADP(+) in the intracellular. MNXR64051_i (EC 1.1.1.100), encoded by MetaCyc_GHG4_219_MONOMER.
- H(+) + a cis,cis-delta19,37-3-oxo-C56:2-[acp] + NADPH <-> a cis,cis-delta19,37-3-hydroxy-C56:2-[acp] + NADP(+) in the intracellular. MNXR64059_i (EC 1.1.1.100), encoded by MetaCyc_GHG4_219_MONOMER or MetaCyc_GHG4_349_MONOMER or MetaCyc_GHG4_1611_MONOMER or MetaCyc_GHG4_1672_MONOMER.
- H(+) + a cis,cis-delta15,27-3-oxo-C46:2-[acp] + NADPH <-> a cis,cis-delta15,27-3-hydroxyC46:2-[acp] + NADP(+) in the intracellular. MNXR64065_i (EC 1.1.1.100), encoded by MetaCyc_GHG4_219_MONOMER or MetaCyc_GHG4_349_MONOMER or MetaCyc_GHG4_1611_MONOMER or MetaCyc_GHG4_1672_MONOMER.
- H(+) + a cis,cis-delta9,27-3-oxo-C46:2-[acp] + NADPH <-> a cis,cis-delta9,27-3-hydroxyC46:2-[acp] + NADP(+) in the intracellular. MNXR64073_i (EC 1.1.1.100), encoded by MetaCyc_GHG4_219_MONOMER or MetaCyc_GHG4_349_MONOMER or MetaCyc_GHG4_1611_MONOMER or MetaCyc_GHG4_1672_MONOMER.
- H(+) + NADPH + a 3-oxo-myristoyl-[acp] <-> NADP(+) + an (3R)-3-hydroxymyristoyl-[acp] in the intracellular. MNXR23878_i (EC 1.1.1.100), encoded by MetaCyc_GHG4_219_MONOMER.
- H2O + a trans tetradec-2-enoyl-[acp] <-> an (3R)-3-hydroxymyristoyl-[acp] in the intracellular. MNXR23879_i (EC 4.2.1.59), encoded by MetaCyc_GHG4_923_MONOMER.
- H(+) + a 3-oxo-cis-Δ5-dodecenoyl-[acp] + NADPH <-> a 3R-hydroxy cis Δ5-dodecenoyl-[acp] + NADP(+) in the intracellular. MNXR24130_i (EC 1.1.1.100), encoded by MetaCyc_GHG4_219_MONOMER or MetaCyc_GHG4_349_MONOMER or MetaCyc_GHG4_1611_MONOMER or MetaCyc_GHG4_1672_MONOMER.
- a trans-Δ3-cis-Δ5-dodecenoyl-[acp] + H2O <-> a 3R-hydroxy cis Δ5-dodecenoyl-[acp] in the intracellular. MNXR24131_i (EC 4.2.1.59), no gene assigned.
- H(+) + a cis,cis-delta13,31-3-oxo-C50:2-[acp] + NADPH <-> a cis,cis-delta13,31-3-hydroxy C50:2-[acp] + NADP(+) in the intracellular. MNXR64011_i (EC 1.1.1.100), encoded by MetaCyc_GHG4_219_MONOMER or MetaCyc_GHG4_349_MONOMER or MetaCyc_GHG4_1611_MONOMER or MetaCyc_GHG4_1672_MONOMER.
- NADPH + a 3-oxo-behenoyl-[acp] <-> NADP(+) + a (R)-3-hydroxybehenoyl-[acp] in the intracellular. MNXR24442_i (EC 1.1.1.100), encoded by MetaCyc_GHG4_219_MONOMER or MetaCyc_GHG4_349_MONOMER or MetaCyc_GHG4_1611_MONOMER or MetaCyc_GHG4_1672_MONOMER.
- H(+) + NADPH + a 3-oxo-octanoyl-[acp] <-> a (R)-3-hydroxyoctanoyl-[acp] + NADP(+) in the intracellular. MNXR23868_i (EC 1.1.1.100), encoded by MetaCyc_GHG4_219_MONOMER.
- H2O + a trans oct-2-enoyl-[acp] <-> a (R)-3-hydroxyoctanoyl-[acp] in the intracellular. MNXR20007_i (EC 4.2.1.59), no gene assigned.
- H(+) + a cis,cis-delta9,21-3-oxo-C40:2-[acp] + NADPH <-> a cis,cis-delta9,21-3-hydroxyC40:2-[acp] + NADP(+) in the intracellular. MNXR64037_i (EC 1.1.1.100), encoded by MetaCyc_GHG4_219_MONOMER or MetaCyc_GHG4_349_MONOMER or MetaCyc_GHG4_1611_MONOMER or MetaCyc_GHG4_1672_MONOMER.
- H(+) + NADPH + a 3-oxo-decanoyl-[acp] <-> NADP(+) + an (R)-3-hydroxydecanoyl-[acp] in the intracellular. MNXR23871_i (EC 1.1.1.100), encoded by MetaCyc_GHG4_219_MONOMER.
- H2O + a trans-Δ2-decenoyl-[acp] <-> an (R)-3-hydroxydecanoyl-[acp] in the intracellular. MNXR20342_i (EC 4.2.1.59), no gene assigned.
- H(+) + a cis,cis-delta17,35-3-oxo-C54:2-[acp] + NADPH <-> a cis,cis-delta17,35-3-hydroxyC54:2-[acp] + NADP(+) in the intracellular. MNXR64025_i (EC 1.1.1.100), encoded by MetaCyc_GHG4_219_MONOMER or MetaCyc_GHG4_349_MONOMER or MetaCyc_GHG4_1611_MONOMER or MetaCyc_GHG4_1672_MONOMER.
- H(+) + a cis,cis-delta5,17-3-oxo-C36:2-[acp] + NADPH <-> a cis,cis-delta5,17-3-hydroxyC36:2[acp] + NADP(+) in the intracellular. MNXR64058_i (EC 1.1.1.100), encoded by MetaCyc_GHG4_219_MONOMER or MetaCyc_GHG4_349_MONOMER or MetaCyc_GHG4_1611_MONOMER or MetaCyc_GHG4_1672_MONOMER.
- H(+) + NADPH + a 3-oxo-dodecanoyl-[acp] <-> a (R)-3-hydroxydodecanoyl-[acp] + NADP(+) in the intracellular. MNXR23874_i (EC 1.1.1.100), encoded by MetaCyc_GHG4_219_MONOMER.
- H2O + a trans dodec-2-enoyl-[acp] <-> a (R)-3-hydroxydodecanoyl-[acp] in the intracellular. MNXR23875_i (EC 4.2.1.59), no gene assigned.
- H(+) + a cis,cis-delta11,23-3-oxo-C42:2-[acp] + NADPH <-> a cis,cis-delta11,23-3-hydroxyC42:2-[acp] + NADP(+) in the intracellular. MNXR64075_i (EC 1.1.1.100), encoded by MetaCyc_GHG4_219_MONOMER or MetaCyc_GHG4_349_MONOMER or MetaCyc_GHG4_1611_MONOMER or MetaCyc_GHG4_1672_MONOMER.
- H(+) + NADPH + an acetoacetyl-[acp] <-> NADP(+) + a (R)-3-hydroxybutanoyl-[acp] in the intracellular. MNXR23861_i (EC 1.1.1.100), encoded by MetaCyc_GHG4_219_MONOMER or MetaCyc_GHG4_349_MONOMER or MetaCyc_GHG4_1611_MONOMER or MetaCyc_GHG4_1672_MONOMER.
- H2O + a crotonyl-[acp] <-> a (R)-3-hydroxybutanoyl-[acp] in the intracellular. MNXR20006_i (EC 4.2.1.59), no gene assigned.
- H(+) + NADPH + 3-oxo-eicosatrienoyl-CoA <-> NADP(+) + 3-hydroxy-eicosatrienoyl-CoA in the intracellular. MNXR62733_i (EC 1.1.1.100), encoded by MetaCyc_GHG4_219_MONOMER or MetaCyc_GHG4_349_MONOMER or MetaCyc_GHG4_1611_MONOMER or MetaCyc_GHG4_1672_MONOMER.
- H(+) + NADPH + a 3-oxo-hexanoyl-[acp] <-> an (R)-3-hydroxyhexanoyl-[acp] + NADP(+) in the intracellular. MNXR23864_i (EC 1.1.1.100), encoded by MetaCyc_GHG4_219_MONOMER.
- H2O + a trans hex-2-enoyl-[acp] <-> an (R)-3-hydroxyhexanoyl-[acp] in the intracellular. MNXR23865_i (EC 4.2.1.59), no gene assigned.
- H(+) + a 3-oxo-cis-Δ9-hexadecenoyl-[acp] + NADPH <-> a 3R-hydroxy cis Δ9-hexadecenoyl-[acp] + NADP(+) in the intracellular. MNXR20969_i (EC 1.1.1.100), encoded by MetaCyc_GHG4_219_MONOMER.
- a 3R-hydroxy cis Δ9-hexadecenoyl-[acp] <-> a trans-Δ3-cis-Δ9-hexadecenoyl-[acp] + H2O in the intracellular. MNXR20970_i (EC 4.2.1.59), no gene assigned.
- H(+) + NADPH + a 3-oxo-docosapentaenoyl [acp] <-> NADP(+) + 3R-hydroxy-docosapentaenoyl [acp] in the intracellular. MNXR62742_i (EC 1.1.1.100), encoded by MetaCyc_GHG4_219_MONOMER.
- H(+) + a cis,cis-delta7,25-3-oxo-C44:2-[acp] + NADPH <-> a cis,cis-delta7,25-3-hydroxyC44:2-[acp] + NADP(+) in the intracellular. MNXR64056_i (EC 1.1.1.100), encoded by MetaCyc_GHG4_219_MONOMER or MetaCyc_GHG4_349_MONOMER or MetaCyc_GHG4_1611_MONOMER or MetaCyc_GHG4_1672_MONOMER.
- H(+) + a cis-delta5-3-oxo-C24:1-[acp] + NADPH <-> a cis-delta5-3-hydroxyC24:1-[acp] + NADP(+) in the intracellular. MNXR64080_i (EC 1.1.1.100), encoded by MetaCyc_GHG4_219_MONOMER.
- H(+) + a cis,cis-delta15,33-3-oxo-C52:2-[acp] + NADPH <-> a cis,cis-delta15,33-3-hydroxy C52:2-[acp] + NADP(+) in the intracellular. MNXR64017_i (EC 1.1.1.100), encoded by MetaCyc_GHG4_219_MONOMER or MetaCyc_GHG4_349_MONOMER or MetaCyc_GHG4_1611_MONOMER or MetaCyc_GHG4_1672_MONOMER.
- H(+) + a cis,cis-delta5,23-3-oxo-C42:2-[acp] + NADPH <-> a cis,cis-delta5,23-3-hydroxyC42:2-[acp] + NADP(+) in the intracellular. MNXR64024_i (EC 1.1.1.100), encoded by MetaCyc_GHG4_219_MONOMER or MetaCyc_GHG4_349_MONOMER or MetaCyc_GHG4_1611_MONOMER or MetaCyc_GHG4_1672_MONOMER.
- H(+) + a cis,cis-delta19,31-3-oxo-C50:2-[acp] + NADPH <-> a cis,cis-delta19,31-3-hydroxyC50:2-[acp] + NADP(+) in the intracellular. MNXR64091_i (EC 1.1.1.100), encoded by MetaCyc_GHG4_219_MONOMER or MetaCyc_GHG4_349_MONOMER or MetaCyc_GHG4_1611_MONOMER or MetaCyc_GHG4_1672_MONOMER.
- H(+) + a 3-oxo-pimelyl-[acp] methyl ester + NADPH <-> a 3R-hydroxypimelyl-[acp] methyl ester + NADP(+) in the intracellular. MNXR21510_i (EC 1.1.1.100), encoded by MetaCyc_GHG4_219_MONOMER.
- H(+) + a cis,cis-delta7,19-3-oxo-C38:2-[acp] + NADPH <-> a cis,cis-delta7,19-3-hydroxyC38:2-[acp] + NADP(+) in the intracellular. MNXR64040_i (EC 1.1.1.100), encoded by MetaCyc_GHG4_219_MONOMER or MetaCyc_GHG4_349_MONOMER or MetaCyc_GHG4_1611_MONOMER or MetaCyc_GHG4_1672_MONOMER.
- H(+) + a cis,cis-delta21,39-3-oxo-C58:2-[acp] + NADPH <-> a cis,cis-delta21,39-3-hydroxyC58:2-[acp] + NADP(+) in the intracellular. MNXR64074_i (EC 1.1.1.100), encoded by MetaCyc_GHG4_219_MONOMER or MetaCyc_GHG4_349_MONOMER or MetaCyc_GHG4_1611_MONOMER or MetaCyc_GHG4_1672_MONOMER.
- H(+) + a cis,cis-delta11,29-3-oxo-C48:2-[acp] + NADPH <-> a cis,cis-delta11,29-3-hydroxy C48:2-[acp] + NADP(+) in the intracellular. MNXR64085_i (EC 1.1.1.100), encoded by MetaCyc_GHG4_219_MONOMER or MetaCyc_GHG4_349_MONOMER or MetaCyc_GHG4_1611_MONOMER or MetaCyc_GHG4_1672_MONOMER.
- H(+) + a 3-oxo-cis-Δ7-tetradecenoyl-[acp] + NADPH <-> a 3R-hydroxy cis Δ7-tetradecenoyl-[acp] + NADP(+) in the intracellular. MNXR20965_i (EC 1.1.1.100), encoded by MetaCyc_GHG4_219_MONOMER or MetaCyc_GHG4_349_MONOMER or MetaCyc_GHG4_1611_MONOMER or MetaCyc_GHG4_1672_MONOMER.
- a 3R-hydroxy cis Δ7-tetradecenoyl-[acp] <-> a trans-Δ3-cis-Δ7-tetradecenoyl-[acp] + H2O in the intracellular. MNXR20966_i (EC 4.2.1.59), no gene assigned.
- H(+) + a 3-oxo-cis-vaccenoyl-[acp] + NADPH <-> a (R)-3-hydroxy-cis-vaccenoyl-[acp] + NADP(+) in the intracellular. MNXR23892_i (EC 1.1.1.100), encoded by MetaCyc_GHG4_219_MONOMER.
- a (R)-3-hydroxy-cis-vaccenoyl-[acp] <-> a cis-vaccen-2-enoyl-[acp] + H2O in the intracellular. MNXR23893_i (EC 4.2.1.59), no gene assigned.
- H(+) + a cis,cis-delta13,25-3-oxo-C44:2-[acp] + NADPH <-> a cis,cis-delta13,25-3-hydroxyC44:2-[acp] + NADP(+) in the intracellular. MNXR64031_i (EC 1.1.1.100), encoded by MetaCyc_GHG4_219_MONOMER or MetaCyc_GHG4_349_MONOMER or MetaCyc_GHG4_1611_MONOMER or MetaCyc_GHG4_1672_MONOMER.
- H(+) + a cis-delta21-3-oxo-C40:1-[acp] + NADPH <-> a cis-delta21-3-hydroxyC40:1-[acp] + NADP(+) in the intracellular. MNXR64043_i (EC 1.1.1.100), encoded by MetaCyc_GHG4_219_MONOMER.
- H(+) + NADPH + a 3-oxo-palmitoyl-[acp] <-> an (R)-3-hydroxypalmitoyl-[acp] + NADP(+) in the intracellular. MNXR23882_i (EC 1.1.1.100), encoded by MetaCyc_GHG4_219_MONOMER.
- H2O + a trans hexadecenoyl-[acp] <-> an (R)-3-hydroxypalmitoyl-[acp] in the intracellular. MNXR20008_i (EC 4.2.1.59), no gene assigned.
- H(+) + a cis-delta11-3-oxo-C30:1-[acp] + NADPH <-> a cis-delta11-3-hydroxyC30:1-[acp] + NADP(+) in the intracellular. MNXR64021_i (EC 1.1.1.100), encoded by MetaCyc_GHG4_219_MONOMER.